output_orthofinder_from_ec042 (PaulineGHG/aucomana): tetrapyrrole biosynthesis II (from glycine)
Organism: an organism or community that the file does not name
3 reactions and 3 genes.

- 2 5-aminolevulinate => 2 H2O + H+ + porphobilinogen in the cytosol. delta-aminolevulinic acid dehydratase, encoded by SF0249.
- 4 porphobilinogen + H2O => preuroporphyrinogen + 4 ammonium in the cytosol. porphobilinogen deaminase, encoded by SF3877.
- preuroporphyrinogen => H2O + uroporphyrinogen-III in the cytosol. uroporphyrinogen III synthase, encoded by SF3876.

Genes: SF3877, SF0249, SF3876